One subsystem of E_coli_KTE31_388739.3_gf_def (MGXlab/DNNGIOR), a genome-scale metabolic model of an organism or community that the file does not name: 3 reactions.
The model file names no subsystems; reactions are grouped by the subsystem or pathway that their identifiers have in BiGG, VMH, KEGG or MetaCyc, so a group may be only a fragment of its pathway.

- 5-amino-2-(2-{[1-(2-amino-3-phenylpropanoyl)pyrrolidin-2-yl]formamido}-3-methylbutanamido)-N-(5-methyl-2-oxohexan-3-yl)pentanamide-[acp] + 4 PPi + 4 AMP + 8 H+ => 4 ATP + Ornithine + L-Leucine + L-Proline + L-Valine + (3R)-3-amino-4-phenylbutan-2-one-[NRPS-pcp] in the cytosol. RXN-9677, no gene assigned.
- ATP + L-Phenylalanine + ACP <=> (3R)-3-amino-4-phenylbutan-2-one-[NRPS-pcp] + PPi + AMP in the cytosol. rxn48359_c0, no gene assigned.
- 2 5-amino-2-(2-{[1-(2-amino-3-phenylpropanoyl)pyrrolidin-2-yl]formamido}-3-methylbutanamido)-N-(5-methyl-2-oxohexan-3-yl)pentanamide-[acp] <=> 2 H+ + Gramicidin S + 2 ACP in the cytosol. rxn42007_c0, no gene assigned.

Subsystem: gramicidin S biosynthesis